Peptide metabolism in Bifidobacterium breve 689b
Subsystem of AGORA2 Bifidobacterium breve 689b, a genome-scale metabolic model of Bifidobacterium breve 689b, version 2.01. It holds 18 reactions and 2 genes.

1. Hydrolysis of L-alanyl-L-aspartate, EC 3.4.11.23
   L-alanyl-L-aspartate + H2O ⇌ L-alanine + L-aspartate  (cytosol)
   Genes: B689B_RS07500 or B689B_RS02485

2. Hydrolysis of L-alanyl-L-glutamine, EC 3.4.11.23
   L-alanyl-L-glutamine + H2O ⇌ L-alanine + L-glutamine  (cytosol)
   Genes: B689B_RS07500 or B689B_RS02485

3. Hydrolysis of L-alanyl-L-glutamate, EC 3.4.11.23
   L-alanyl-L-glutamate + H2O ⇌ L-alanine + L-glutamate  (cytosol)
   Genes: B689B_RS07500 or B689B_RS02485

4. Hydrolysis of L-alanylglycine, EC 3.4.11.23
   L-alanylglycine + H2O ⇌ L-alanine + Glycine  (cytosol)
   Genes: B689B_RS07500 or B689B_RS02485

5. Hydrolysis of L-alanyl-L-histidine, EC 3.4.11.23
   L-alanyl-L-histidine + H2O ⇌ L-alanine + L-histidine  (cytosol)
   Genes: B689B_RS07500 or B689B_RS02485

6. Hydrolysis of L-alanyl-L-leucine, EC 3.4.11.23
   L-alanyl-L-leucine + H2O ⇌ L-alanine + L-leucine  (cytosol)
   Genes: B689B_RS07500 or B689B_RS02485

7. Hydrolysis of L-alanyl-L-threonine, EC 3.4.11.23
   L-alanyl-L-threonine + H2O ⇌ L-alanine + L-threonine  (cytosol)
   Genes: B689B_RS07500 or B689B_RS02485

8. Hydrolysis of L-methionyl-L-alanine, EC 3.4.11.23
   H2O + L-methionyl-L-alanine ⇌ L-alanine + L-methionine  (cytosol)
   Genes: B689B_RS07500 or B689B_RS02485

9. Hydrolysis of Glycyl-L-methionine, EC 3.4.11.23
   Glycyl-L-methionine + H2O ⇌ Glycine + L-methionine  (cytosol)
   Genes: B689B_RS07500 or B689B_RS02485

10. Hydrolysis of Glycyl-L-asparagine, EC 3.4.11.23
   Glycyl-L-asparagine + H2O ⇌ L-asparagine + Glycine  (cytosol)
   Genes: B689B_RS07500 or B689B_RS02485

11. Hydrolysis of Glycyl-L-aspartate, EC 3.4.11.23
   Glycyl-L-aspartate + H2O ⇌ L-aspartate + Glycine  (cytosol)
   Genes: B689B_RS07500 or B689B_RS02485

12. Hydrolysis of Glycyl-L-glutamine, EC 3.4.11.23
   Glycyl-L-glutamine + H2O ⇌ L-glutamine + Glycine  (cytosol)
   Genes: B689B_RS07500 or B689B_RS02485

13. Hydrolysis of Glycyl-L-glutamate, EC 3.4.11.23
   Glycyl-L-glutamate + H2O ⇌ L-glutamate + Glycine  (cytosol)
   Genes: B689B_RS07500 or B689B_RS02485

14. Hydrolysis of Glycylleucine, EC 3.4.11.2
   Glycylleucine + H2O ⇌ Glycine + L-leucine  (cytosol)
   Genes: B689B_RS07500 or B689B_RS02485

15. Hydrolysis of Glycylphenylalanine, EC 3.4.11.2
   Glycylphenylalanine + H2O ⇌ Glycine + L-phenylalanine  (cytosol)
   Genes: B689B_RS07500 or B689B_RS02485

16. Hydrolysis of Prolylglycine, EC 3.4.13.18
   Glycylproline + H2O ⇌ Glycine + L-proline  (cytosol)
   Genes: B689B_RS07500 or B689B_RS02485

17. Hydrolysis of Glycyl-L-tyrosine, EC 3.4.11.23
   Glycyl-L-tyrosine + H2O ⇌ Glycine + L-tyrosine  (cytosol)
   Genes: B689B_RS07500 or B689B_RS02485

18. Gly-Cys aminopeptidase
   Gly-Cys + H2O → L-cysteine + Glycine  (cytosol)
   Genes: B689B_RS07500 or B689B_RS02485

Genes: B689B_RS07500, B689B_RS02485